Cardiolipin Biosynthesis CL(a-13:0/i-16:0/i-16:0/i-24:0) (SMP0046741, PW047647)

Organism: Homo sapiens
Category: Disease

Summary:
Cardiolipin (CL) is an important component of the inner mitochondrial membrane where it constitutes about 20% of the total lipid composition. It is essential for the optimal function of numerous enzymes that are involved in mitochondrial energy metabolism. (Wikipedia) Cardiolipin biosynthesis occurs mainly in the mitochondria, but there also exists an alternative synthesis route for CDP-diacylglycerol that takes place in the endoplasmic reticulum. This second route may supplement this pathway. All membrane-localized enzymes are coloured dark green in the image. First, dihydroxyacetone phosphate (or glycerone phosphate) from glycolysis is used by the cytosolic enzyme glycerol-3-phosphate dehydrogenase [NAD(+)] to synthesize sn-glycerol 3-phosphate. Second, the mitochondrial outer membrane enzyme glycerol-3-phosphate acyltransferase esterifies an acyl-group to the sn-1 position of sn-glycerol 3-phosphate to form 1-acyl-sn-glycerol 3-phosphate (lysophosphatidic acid or LPA). Third, the enzyme 1-acyl-sn-glycerol-3-phosphate acyltransferase converts LPA into phosphatidic acid (PA or 1,2-diacyl-sn-glycerol 3-phosphate) by esterifying an acyl-group to the sn-2 position of the glycerol backbone. PA is then transferred to the inner mitochondrial membrane to continue cardiolipin synthesis. Fourth, magnesium-dependent phosphatidate cytidylyltransferase catalyzes the conversion of PA into CDP-diacylglycerol. Fifth, CDP-diacylglycerol--glycerol-3-phosphate 3-phosphatidyltransferase synthesizes phosphatidylglycerophosphate (PGP). Sixth, phosphatidylglycerophosphatase and protein-tyrosine phosphatase dephosphorylates PGP to form phosphatidylglycerol (PG). Last, cardiolipin synthase catalyzes the synthesis of cardiolipin by transferring a phosphatidyl group from a second CDP-diacylglycerol to PG. It requires a divalent metal cation cofactor. Newly synthesized cardiolipins undergo remodeling, a process carried out by the enzyme tafazzin. A mutated tafazzin gene disrupts this post-synthetic remodeling and causes Barth syndrome (BTHS), an X-linked human disease (PMID: 16973164). BTHS patients seem to lack acyl specificity and consequently, many potential cardiolipin species can exist (PMID: 16226238).

Reactions and transport:
1. NADH + Dihydroxyacetone phosphate + Hydrogen Ion => NAD + Glycerol 3-phosphate; catalyst: Glycerol-3-phosphate dehydrogenase [NAD(+)], cytoplasmic (GPD1)
2. Anteisotridecanoyl-CoA + Glycerol 3-phosphate => Coenzyme A + LPA(a-13:0/0:0); catalyst: Glycerol-3-phosphate acyltransferase 1, mitochondrial (GPAM)
3. Isohexadecanoyl-CoA + LPA(a-13:0/0:0) => Coenzyme A + PA(a-13:0/i-16:0); catalyst: 1-acyl-sn-glycerol-3-phosphate acyltransferase epsilon (AGPAT5)
4. Cytidine triphosphate + PA(a-13:0/i-16:0) => CDP-DG(a-13:0/i-16:0) + Pyrophosphate; catalyst: Phosphatidate cytidylyltransferase 2 (CDS2); EC 2.7.7.41
5. CDP-DG(a-13:0/i-16:0) + Glycerol 3-phosphate => Cytidine monophosphate + PGP(a-13:0/i-16:0); catalyst: CDP-diacylglycerol--glycerol-3-phosphate 3-phosphatidyltransferase, mitochondrial (PGS1); EC 2.7.8.5
6. Water + PGP(a-13:0/i-16:0) => Phosphate + PG(a-13:0/i-16:0); catalyst: Phosphatidylglycerophosphatase and protein-tyrosine phosphatase 1 (PTPMT1)
7. CDP-DG(i-16:0/i-24:0) + PG(a-13:0/i-16:0) => Cytidine monophosphate + CL(a-13:0/i-16:0/i-16:0/i-24:0); catalyst: Cardiolipin synthase (CRLS1)

Linked pathways:
Glycolysis via Dihydroxyacetone phosphate

Proteins:
Phosphatidate cytidylyltransferase 2 (CDS2, O95674); Cardiolipin synthase (CRLS1, Q9UJA2); CDP-diacylglycerol--glycerol-3-phosphate 3-phosphatidyltransferase, mitochondrial (PGS1, Q32NB8); Glycerol-3-phosphate acyltransferase 1, mitochondrial (GPAM, Q9HCL2); Glycerol-3-phosphate dehydrogenase [NAD(+)], cytoplasmic (GPD1, P21695); Phosphatidylglycerophosphatase and protein-tyrosine phosphatase 1 (PTPMT1, Q8WUK0); 1-acyl-sn-glycerol-3-phosphate acyltransferase epsilon (AGPAT5, Q9NUQ2)

Metabolites:
Anteisotridecanoyl-CoA; CDP-DG(a-13:0/i-16:0); CDP-DG(i-16:0/i-24:0); CL(a-13:0/i-16:0/i-16:0/i-24:0); Coenzyme A; Cytidine monophosphate; Cytidine triphosphate; Dihydroxyacetone phosphate; Glycerol 3-phosphate; Hydrogen Ion; Isohexadecanoyl-CoA; LPA(a-13:0/0:0); NAD; NADH; PA(a-13:0/i-16:0); PG(a-13:0/i-16:0); PGP(a-13:0/i-16:0); Phosphate; Pyrophosphate; Water

References:
PMID 16678169, PMID 21173190, PMID 22409430, PMID 18238778, PMID 16460752, PMID 24549054, PMID 7772607, PMID 14702039, PMID 17974005